One subsystem of Roseibacterium-elongatum (paromita98/RECONSTRUCTION-OF-GENOME-SCALE-METABOLIC-MODEL), a genome-scale metabolic model of Roseicyclus elongatus: 6 reactions and 3 genes.

reaction | equation | compartment | EC | gene rule | PMID
4-Coumarate:CoA ligase (AMP-forming) | ATP + CoA + 4-Coumarate => PPi + H+ + AMP + 4-Coumaroyl-CoA | cytosol | 6.2.1.12 | - | -
Caffeate:CoA ligase (AMP-forming) | ATP + CoA + Caffeate => PPi + H+ + AMP + Caffeoyl-CoA | cytosol | 6.2.1.12 | - | -
Ferulate:CoA ligase (AMP-forming) | ATP + CoA + Ferulate => PPi + H+ + AMP + Feruloyl-CoA | cytosol | 6.2.1.34 | NZ_CP004372_1_176562_175000 or NZ_CP004372_1_564909_566279 or NZ_CP004372_1_686528_685026 | -
Sinapate:CoA ligase (AMP-forming) | ATP + CoA + Sinapate => PPi + H+ + AMP + Sinapoyl-CoA | cytosol | 6.2.1.12 | - | -
trans-Cinnamate:CoA ligase (AMP-forming) | ATP + CoA + (E)-Cinnamate => PPi + H+ + AMP + Cinnamoyl-CoA | cytosol | 6.2.1.12 | - | -
4-coumarate:CoA ligase (AMP-forming) | ATP + CoA + 5-Hydroxyferulate => PPi + AMP + 5-Hydroxyferuloyl-CoA | cytosol | 6.2.1.12 | - | -

Genes: NZ_CP004372_1_176562_175000, NZ_CP004372_1_564909_566279, NZ_CP004372_1_686528_685026

Subsystem: caffeoylglucarate biosynthesis